AGORA2 Salmonella enterica subsp enterica serovar Newport str CVM 22513: Alanine and aspartate metabolism
Organism: Salmonella enterica subsp enterica serovar Newport str CVM 22513
12 reactions and 19 genes.

- L-alanine <-> D-alanine in the cytosol. Alanine Racemase (EC 5.1.1.1), encoded by 796732.3.1889.peg or 796732.3.3857.peg.
- 2 D-alanine + ATP -> ADP + D-Alanyl-D-alanine + H+ + phosphate in the cytosol. D-alanine--D-alanine ligase (EC 6.3.2.4), no gene assigned.
- D-alanine + FAD + H2O -> FADH2 + Ammonium + Pyruvate in the cytosol. D-Amino acid dehydrogenase (EC 1.4.99.1), encoded by SEEN513_RS07165.
- N-acetyl-L-aspartate(2-) + H2O -> Acetate + L-aspartate in the cytosol. N-Acetyl-L-Aspartate Amidohydrolase (EC 3.5.1.15), encoded by WP_000026689.1 or SEEN513_RS09935.
- L-aspartate + ATP + L-citrulline -> AMP + N(omega)-(L-Arginino)succinate + H+ + Diphosphate in the cytosol. Argininosuccinate Synthase (EC 6.3.4.5), encoded by 796732.3.913_23.peg.
- N(omega)-(L-Arginino)succinate <-> L-arginine + Fumarate in the cytosol. Argininosuccinate Lyase (EC 4.3.2.1), encoded by 796732.3.1775_26.peg or 796732.3.3269_25.peg.
- L-aspartate + ATP + L-glutamine + H2O -> AMP + L-asparagine + L-glutamate + H+ + Diphosphate in the cytosol. Asparagine Synthase (Glutamine-Hydrolysing) (EC 6.3.5.4), encoded by 796732.3.2691_11.peg.
- L-aspartate + ATP + Ammonium <-> ADP + L-asparagine + H+ + phosphate in the cytosol. L Aspartate ammonia ligase ADP forming, encoded by SEEN513_RS24935.
- L-asparagine + H2O -> L-aspartate + Ammonium in the cytosol. L-Asparagine Amidohydrolase / Cyanoamino Acid Metabolism / Nitrogen Metabolism Ec:3.5.1.1 Ec:3.5.1.38, encoded by 796732.3.1225_15.peg or 796732.3.3335_16.peg or 796732.3.724_15.peg.
- L-aspartate + ATP + Ammonium -> AMP + L-asparagine + H+ + Diphosphate in the cytosol. asparagine synthetase (EC 6.3.1.1), encoded by 796732.3.1507.peg.
- L-aspartate -> Fumarate + Ammonium in the cytosol. L-aspartase (EC 4.3.1.1), encoded by SEEN513_RS18375 or WP_000069440.1.
- 2-Oxoglutarate + L-aspartate <-> L-glutamate + Oxaloacetate in the cytosol. Aspartate Transaminase (EC 2.6.1.1), encoded by 796732.3.116.peg or 796732.3.2974.peg or 796732.3.3600.peg.